Exchange/demand reactions in Homo sapiens
Subsystem of blankName (saracardoso/Metabolic_Models), a genome-scale metabolic model of Homo sapiens. It holds 1497 reactions.

- H+ [extracellular] + inositol-1-phosphate [extracellular] <-> H+ [cytosol] + inositol-1-phosphate [cytosol]. Transport of Myo-Inositol 1-Phosphate, Proton Symport, no gene assigned. PMID 8145081.
Boundary reactions, extracellular, closed by default: benzo[a]pyrene; naphthalene; aflatoxin B1; trichloroethene; bromobenzene; 7,12-dimethylbenz[a]anthracene; 4-(n-nitrosomethylamino)-1-(3-pyridyl)-1-butanone; 1-nitronaphthalene; 1,1-dichloroethylene; 1,2-dibromoethane; chylomicron; SMCFA-blood-pool; heptylic acid; nonanoic acid; undecylic acid; NEFA blood pool in; VLDL; HDL; chylomicron remnant; VLDL remnant; HDL remnant; NEFA blood pool out; phospholipids extracellular pool; PNP; thiamin-P; dihydroneopterin; heparan sulfate proteoglycan; chondroitin sulfate A (GalNAc4S-GlcA) proteoglycan; hyaluronan biosynthesis, precursor 1; LPL; chitin-component; 1-organyl-2-lyso-sn-glycero-3-phosphocholine; 10-formyl-THF; 10-formyl-THF-glu(5); 10-formyl-THF-glu(6); 10-formyl-THF-glu(7); fatty acid pool; 24R,25-dihyoxyvitamin D2; (24R)-24,25-dihydroxycalciol; 4-nitrocatechol; 4-hydroxy-tolbutamide; 4-nitrophenyl-sulfate; 5alpha-dihydrotestosterone-glucuronide; 5alpha-dihydrotestosterone-sulfate; pentaglutamyl-folate(THF); 6beta-hydroxytestosterone; hexaglutamyl-folate(THF); heptaglutamyl-folate(THF); type III A glycolipid; type IIIAb; N-acetylglucosamine; acetylcholine; sialyl(1,3)-sialyl(2,6)-galactosylgloboside; sialyl(2,3)-sialyl(2,6)-galactosylgloboside; VI3NeuAc-nLc6Cer; 1-alkyl-2-lysoglycerol-3-phosphocholine; alpha-pinene-oxide; (+)-alpha-pinene; bilirubin-monoglucuronoside; CMP; coumarin; deoxyguanosine; digalactosylceramidesulfate; deoxyinosine; 2,6-dimethylheptanoyl-carnitine; aflatoxin B1-exo-8,9-epoxide; ebastine; hydroxylated-ebastine; 16-glucuronide-estriol; III3Fuc-nLc6Cer; glycolipid; fucacgalfucgalacglcgalgluside heparan sulfate; IV3NeuAc,III3Fuc-nLc4Cer; IV3Neu5Ac,III4Fuc-Lc4Cer; fucfuc132galacglcgal14acglcgalgluside heparan sulfate; fucfucfucgalacglc13galacglcgal14acglcgalgluside heparan sulfate; fucfucfucgalacglcgal14acglcgalgluside heparan sulfate; lacto-N-fucopentaosyl-III-ceramide; fucgalfucgalacglcgalgluside heparan sulfate; fucosyl-galactosylgloboside; gal-glcnac-gal-globoside; galfuc12gal14acglcgalgluside heparan sulfate; galfucgalacglcgal14acglcgalgluside heparan sulfate; galgalfucfucgalacglcgalacglcgal14acglcgalgluside heparan sulfate; galgalgalthcrm heparan sulfate; GD1beta; (5-L-glutamyl)-L-amino acid; GP1c; GQ1b; 4-hydroxy-17beta-estradiol; umbelliferone; 6-hydroxypaclitaxel; IDP; leukotriene A4; maltotriose; 3-mercaptolactate-cysteine-disulfide; nifedipine; hydroxy-nifedipine; hydroxide; (1R,2S)-naphthalene 1,2-oxide; [protein]-L-lysine; perillyl alcohol; (S)-3-sulfolactate; sphingosylphosphorylcholine; starch structure 1; starch structure 2; D-tagatose; paclitaxel; tolbutamide; trehalose; 3,5,3-triiodothyronine-4-sulfate; testosterone glucuronide; testosterone sulfate; tyramine-O-sulfate; 14-hydroxytetradecanoic acid; 16-hydroxyhexadecanoic acid; 19-hydroxytestosterone; galactosylglycerol; maltodecaose; phenylacetylglycine; itaconate; hyodeoxycholate; glycodeoxycholate; 4-nitrophenyl-phosphate; 5-L-gamma-glutamyl; agmatine; G00032; G00086; N-acetyl-D-mannosamine; spermine dialdehyde; G00082; G00083; glcnac-alpha-1,4-core 2; eumelanin; core 5; core 7; core 8; 4-hydroxyretinoic acid; dolichol; albumin; Fatty Acid 9-Cis-Retinol; Ley Glycolipid; Leb Glycolipid; glycogenin G4G7; Glycogen, Structure 4 (Glycogenin-1,6-{2[1,4-Glc], [1,4-Glc]}); Glycogen, Structure 5 (Glycogenin-2[1,4-Glc]); 2-lysolecithin pool; PE-LD pool; cholesterol-ester pool; cholest-5-ene-3beta,7alpha,24(S)-triol.
Boundary reactions, extracellular, closed by default: cholest-5-ene-3beta,7alpha,25-triol; cholest-5-ene-3beta,7alpha,27-triol; 6-[(1S,2R)-1,2-dihydroxy-3-triphosphooxypropyl]-7,8-dihydropterin; glycerone; dTMP; dTTP; isomaltose; 3-keto-beta-D-galactose; lactose-6-phosphate; gamma-glutamyl-beta-cyanoalanine; gamma-glutamyl-3-aminopropiononitrile; GM2; prostaglandin H2; prostaglandin I2; dTDP; L-3-cyanoalanine; antichymotrypsin; antitrypsin; apoA1; fibrinogen; haptoglobin; plasminogen; prothrombin; MAM00186s; prostaglandin B1; prostaglandin C1; prostaglandin C2; spermine monoaldehyde; spermidine monoaldehyde 2; spermidine dialdehyde; spermidine monoaldehyde 1; maltopentaose; beta-casomorphin; beta-casomorphin (1-6); neocasomorphin; neocasomorphin (1-5); apelin-13; apelin-(1-12); maltoheptaose; maltononaose; 2,3-cyclic-UMP; 3-UMP; kinetensin; kinetensin 1-7; kinetensin 1-8; neuromedin N; neuromedin N(1-4); kinetensin 1-3; kinetensin 4-8; N-acetyl-seryl-aspartyl-lysyl-proline; N-acetyl-seryl-aspartate; lysyl-proline; hypochlorite; UDP-galactose; D-galactosyl-N-acylsphingosine; alloxan; alpha-CEHC-glucuronide; 3-carboxy-alpha-chromanol; Sebacoyl Carnitine; Succinyl Carnitine; Adipoyl Carnitine; Suberyl Carnitine; Lauroyl Carnitine; Tetradecadienoyl Carnitine; D-alanyl-D-alanine; Beta-Glucans; Beta Glucan-Glycocholate Complex; Beta Glucan-Taurocholic Acid Complex; Beta Glucan-Taurodeoxycholic Acid Complex; Glycyl-Glycine; Gums; Guar Gum-Deoxyxholic Acid Complex; Guar Gum-Glycocholate Complex; Guar Gum-Taurocholic Acid Complex; Leucyl-Glycine; Pectin; Pectin-Deoxycholic Acid Complex; Pectin-Glycocholate Complex; Pectin-Taurocholic Acid Complex; Psyllium; Psillium-Glycocholic Acid Complex; Psyllium-Taurocholic Acid Complex; Psyllium-Taurodeoxycholic Acid Complex; S-Sulfo-L-Cysteine; cysteamine; dephospho-CoA; hypotaurine; phosphopantetheine; pantetheine; AICAR; 3-ureidopropionate; dCMP; xanthosine-5-phosphate; nicotinate ribonucleotide; orotidine-5-phosphate; (6Z,9Z)-octadecadienoylcarnitine; palmitoleoyl-carnitine; 3-Methyl-Thio-Propionate; 21-hydroxypregnenolone; dihydrothymine; 5(S)-HPETE; Acetyl-L-Lysine; Acetyl-Threonine; 2-Hydroxyadipic Acid; biliverdin; N-acetylmethionine; lipoxin B4; N-acetyl-L-alanine; N-acetyl-L-asparagine; 5,12,20-TriHETE; (9E)-octadecenoylcarnitine; homocarnosine; 20-COOH-LTB4; 20-OH-LTB4; linoleic-carnitine; N-acetyl-L-aspartate; N-(omega)-hydroxyarginine; saccharopine; Cia-5,8, Tetradecadienoic Acid; threonate; 10-HETE; 1-Vaccenoyl-Cholesterol, Cholesterol-Ester (18:1, Delta 11); 1-Linoleoyl-Cholesterol, Cholesterol-Ester (18:2, Delta 9, 12); 1-Gamma-Linolenoyl-Cholesterol, Cholesterol-Ester (18:3, Delta 6, 9, 12); Cholesteryl Arachidonate, Cholesterol-Ester (20:4, Delta 5,8,11,14); 1-Timnodnoyl-Cholesterol, Cholesterol-Ester (20:5, Delta 5,8,11,14,17); Cholesteryl Docosahexanoate, Cholesterol-Ester (22:6, Delta 4,7,10,13,16,19); Acetyl Isoleucine (Chemspider Id: 9964364); N-Acetylleucine; Acetylhomoserine; Phenylacetylglycine_phacgly; N-acetyl-L-glutamate; Glycerol 2-Phosphate; OAA; Phenyllactate; P-Cresol; P-Cresol Sulfate; Alanyl-Arginyl-Cysteine; Alanyl-Arginyl-Glycine; Alanyl-Asparaginyl-Leucine; Alanyl-Glycyl-Lysine; Alanyl-Histidyl-Alanine; Alanyl-Lysine-Threonine; Arginyl-Alanyl-Alanine; Arginyl-Alanine-Phenylalanine; Arginyl-Alanyl-Threonine; Arginyl-Arginine; Arginyl-Arginyl-Lysine; Arginyl-Arginyl-Metheonine; Arginyl-Cystinyl-Glycine.
Boundary reactions, extracellular, closed by default: Arginyl-Cystinyl-Serine; Arginyl-Glutamyl-Glutamate; Arginyl-Glutamyl-Proline; Arginyl-Glycyl-Glycine; Arginyl-Histidyl-Threonine; Arginyl-Leucyl-Phenylalanine; Arginyl-Lysyl-Aspartate; Arginyl-Phenylalanine-Arginine; Arginyl-Prolyl-Methionine; Arginyl-Prolyl-Threonine; Arginyl-Seryl-Serine; Argtyrval; Arginyl-Valyl-Cysteine; Arginyl-Valyl-Tryptophan; Asparaginyl-Asparaginyl-Arginine; Asparaginyl-Cysteinyl-Cysteine; Asparaginyl-Methionyl-Proline; Asparaginyl-Phenylalanyl-Aspartate; Asparaginyl-Phenylalanyl-Cysteine; Asparaginyl-Tyrosyl-Glycine; Asparaginyl-Tyrosyl-Phenylalanine; Asparaginyl-Tyrosyl-Threonine; Asparaginyl-Alanyl-Arginine; Aspartyl-Asparaginyl-Glutamate; Aspartyl-Glutamate; Aspartyl-Glutamyl-Proline; Aspartyl-Glutamyl-Tryptophan; Aspartyl-Histidyl-Cysteine; Aspartyl-Histidyl-Proline; Aspartyl-Lysyl-Glutamate; Aspartyl-Lysyl-Histidine; Aspartyl-Methionyl-Aspartate; Aspartyl-Prolyl-Lysine; Aspartyl-Valyl-Asparagine; Cystyl-Asparaginyl-Methionine; Cystyl-Aspartyl-Phenylalanine; Cystyl-Cysteine; Cystyl-Glutaminyl-Methionine; Cystyl-Glutamyl-Histidine; Cystyl-Glutamyl-Tryptophan; Cystyl-Leucyl-Threonine; Cystyl-Seryl-Methionine; Cystyl-Tyrosyl-Asparagine; Glutaminyl-Asparaginyl-Glutamine; Glutaminyl-Histidyl-Histidine; Glutaminyl-Histidyl-Lysine; Glutaminyl-Lysyl-Lysine; Glutaminyl-Lysyl-Tryptophan; Glutaminyl-Prolyl-Glutamate; Glutaminyl-Tryptophanyl-Glutamate; Glutaminyl-Tyrosyl-Leucine; Glutaminyl-Arginyl-Leucine; Glutaminyl-Asparaginyl-Leucine; Glutamyl-Glutamate; Glutamyl-Isoleucyl-Lysine; Glutamyl-Leucine; Glutamyl-Methionine; Glutamyl-Methioninyl-Histidine; Glutamyl-Threonine; Glutamyl-Threonyl-Lysine; Glutamyl-Tryptophanyl-Alanine; Glycyl-Histidyl-Asparagine; Glycyl-Histidyl-Lysine; Glycyl-Lysyl-Cysteine; Glycyl-Lysyl-Phenylalanine; Glycyl-Tyrosyl-Lysine; Glycyl-Valyl-Histidine; Histidyl-Arginyl-Cysteine; Histidyl-Arginyl-Serine; Histidyl-Aspartate; Histidyl-Cystyl-Cysteine; Histidyl-Glutaminyl-Alanine; Histidyl-Glutamate; Histidyl-Glutamyl-Glutamine; Histidyl-Lysyl-Lysine; Histidyl-Histidyl-Lysine; Histidyl-Lysyl-Alanine; Histidyl-Lysyl-Glutamate; Histidyl-Lysyl-Isoleucine; Histidyl-Lysyl-Threonine; Histidyl-Lysyl-Valine; Histidyl-Methionine; Histidyl-Methionyl-Glutamine; Histidyl-Phenylalanyl-Arginine; Histidyl-Prolyl-Lysine; Histidyl-Tryptophanyl-Histidine; Isoleucyl-Arginyl-Isoleucine; Isoleucyl-Asparaginyl-Histidine; Isolecyl-Aspartate; Isolecyl-Glutaminyl-Glutamate; Isolecyl-Glycyl-Arginine; Isolecyl-Prolyl-Lysine; Isolecyl-Seryl-Arginine; Isolecyl-Tryptophanyl-Tyrosine; Leucyl-Alanyl-Arginine; Leucyl-Asparaginyl-Aspartate; Leucyl-Aspartyl-Lysine; Leucyl-Leucyl-Tryptophan; Leucyl-Proline; Leucyl-Prolyl-Arginine; Leucyl-Seryl-Tryptophan; Leucyl-Tryptophan; Leucyl-Tryptophanyl-Arginine; Leucyl-Tyrosyl-Tyrosine; Leucyl-Valine; Lysyl-Arginyl-Leucine; Lysyl-Cysteinyl-Histidine; Lysyl-Glutaminyl-Phenylalanine; Lysyl-Glutamyl-Glutamate; Lysyl-Lysyl-Lysine; Lysyl-Phenylalanyl-Isoleucine; Lysyl-Tryptophanyl-Arginine; Lysyl-Tyrosyl-Isoleucine; Lysyl-Valyl-Phenylalanine; Lysyl-Valyl-Tryptophan; Methionyl-Arginyl-Leucine; Methionyl-Asparaginyl-Tyrosine; Methionyl-Glutaminyl-Tyrosine; Methionyl-Glycyl-Arginine; Methionyl-Histidyl-Lysine; Methionyl-Methionyl-Isoleucine; Methionyl-Phenylalanyl-Arginine; Methionyl-Tryptophanyl-Phenylalanine; Phenylalanyl-Asparaginyl-Methionine; Phenylalanyl-Aspartate; Phenylalanyl-Glutaminyl-Phenylalanine; Phenylalanyl-Leucine; Phenylalanyl-Leucyl-Aspartate; Phenylalanyl-Leucyl-Histidine; Phenylalanyl-Lysyl-Alanine; Phenylalanyl-Lysyl-Proline; Phenylalanyl-Phenylalanine; Phenylalanyl-Phenylalaninyl-Asparagine; Phenylalanyl-Phenylalaninyl-Threonine; Phenylalanyl-Prolyl-Arginine; Phenylalanyl-Seryl-Tryptophan; Phenylalanyl-Threonyl-Lysine; Phenylalanyl-Tryptophanyl-Leucine; Phenylalanyl-Tyrosine; Phenylalanyl-Tyrosinyl-Glutamine; Phenylalanyl-Tyrosinyl-Lysine; Prolyl-Arginyl-Aspartate; Prolyl-Arginyl-Cysteine; Prolyl-Asparaginyl-Cysteine; Prolyl-Cysteine; Prolyl-Glutaminyl-Proline; Prolyl-Glutamatsyl-Lysine; Prolyl-Histidine; Prolyl-Leucyl-Arginine; Prolyl-Lysyl-Proline.
Boundary reactions, extracellular, closed by default: Prolyl-Phenylalanine; Prolyl-Prolyl-Arginine; Prolyl-Prolyl-Proline; Prolyl-Tryptophanyl-Lysine; Prolyl-Tryptophanyl-Threonine; Prolyl-Valyl-Glutamine; Seryl-Arginyl-Alanine; Seryl-Arginyl-Tryptophan; Seryl-Cysteinyl-Arginine; Seryl-Glycyl-Glutamate; Seryl-Lysyl-Histidine; Seryl-Phenylalanyl-Lysine; Seryl-Tryptophanyl-Histidine; Threonyl-Arginyl-Tyrosine; Threonyl-Asparaginyl-Tyrosine; Threonyl-Glutaminyl-Glutamate; Threonyl-Glutaminyl-Tyrosine; Threonyl-Histidinyl-Histidine; Threonyl-Isoleucyl-Arginine; Threonyl-Methionyl-Arginine; Threonyl-Phenylalanyl-Arginine; Threonyl-Seryl-Arginine; Threonyl-Threonyl-Arginine; Threonyl-Tyrosyl-Methionine; Tryptophanyl-Alanyl-Proline; Tryptophanyl-Arginyl-Alanine; Tryptophanyl-Aspartyl-Aspartate; Tryptophanyl-Glutaminyl-Glutamine; Tryptophanyl-Glutamyl-Glycine; Tryptophanyl-Glutamyl-Leucine; Tryptophanyl-Glutamyl-Proline; Tryptophanyl-Glutamyl-Tyrosine; Tryptophanyl-Glycyl-Leucine; Tryptophanyl-Glycyl-Phenylalanine; Tryptophanyl-Glycyl-Valine; Tryptophanyl-Histidyl-Methionine; Tryptophanyl-Isoleucyl-Lysine; Tryptophanyl-Isoleucyl-Tryptophan; Tryptophanyl-Leucyl-Valine; Tryptophanyl-Lysine; Tryptophanyl-Methionyl-Arginine; Tryptophanyl-Methionyl-Valine; Tryptophanyl-Phenylalanine; Tryptophanyl-Prolyl-Glycine; Tryptophanyl-Prolyl-Leucine; Tryptophanyl-Prolyl-Valine; Tryptophanyl-Seryl-Tyrosine; Tryptophanyl-Threonyl-Glutamate; Tryptophanyl-Threonyl-Isoleucine; Tryptophanyl-Threonyl-Tyrosine; Tryptophanyl-Tyrosyl-Glutamine; Tryptophanyl-Tyrosyl-Tyrosine; Tryptophanyl-Valyl-Aspartate; Tyrosyl-Alanine; Tyrosyl-Alaninyl-Phenylalanine; Tyrosyl-Arginyl-Glutamate; Tyrosyl-Arginyl-Serine; Tyrosyl-Aspartyl-Arginine; Tyrosyl-Cysteinyl-Glycine; Tyrosyl-Cysteinyl-Threonine; Tyrosyl-Glutamate; Tyrosyl-Leucyl-Arginine; Tyrosyl-Phenylalanyl-Tyrosine; Tyrosyl-Threonine; Tyrosyl-Tryptophanyl-Phenylalanine; Tyrosyl-Tyrosine; Tyrosyl-Valyl-Methionine; Valyl-Arginyl-Glycine; Valyl-Histidyl-Asparagine; Valyl-Leucyl-Phenylalanine; Valyl-Lysyl-Tyrosine; Valyl-Phenylalanyl-Arginine; Valyl-Prolyl-Tryptophan; Valyl-Seryl-Arginine; Valyl-Tryptophanyl-Phenylalanine; Valyl-Tryptophanyl-Valine; Valyl-Valine; Tryptophanyl-Glycyl-Aspartate; Hexanoate (N-C6:0); core 4; glcnac-alpha-1,4-core 1; de-Fuc form of PA6 (wo peptide linkage); cis-aconitate; O-methylhippurate; glycogenin G4G4; 5beta-cholestane-3alpha,7alpha,26-triol; Glycylleucine; Glycyl-Phenylalanine; D-glucarate; maltohexaose; 2-methylbutyrylglycine; 3-methylcrotonoylglycine; N-Acetyl-Tyrosine; Vanil-Lactate; N-Acetylvanilalanine; 2-Hydroxy-3-Methyl-Valerate; 2-Methyl-3-Hydroxy-Butyrate; 3-Methyl-Glutaconate; 3-Methyl-Glutarate; Propionyl-Glycine; Mevalonate-Lactone; Tiglyl Glycine; Glutaconate; 3-Hydroxyisovaleric Acid; 3-Hydroxy-Adipate; 3-Hydroxy-Sebacic Acid; 3-Hydoxy-Suberic Acid; 5-Hydroxyhexanoic Acid; 7-Hydroxy-Octanoate; Ethylmalonic Acid; Hexanoyl-Glycine; Methyl-Succinate; Suberyl-Glycine; 7Z,10Z-Hexadecadienoic Acid; (Z,Z,Z)-7,10,13-Hexadecatrienoic Acid; Trans-Delta-2-Heptadecanoic Acid; Trans,Cis,Cis-2,11,14-Eicosatrienoic Acid; 5,8,11,14,17-Eicosapentenoic Acid; isobutyrylglycine; succinate semialdehyde; 16alpha-hydroxydehydroepiandrosterone; 2-hydroxyestradiol-17beta; 2-methoxyestrone; cholesterol-ester-palm; 15-deoxy-prostaglandin J2; tryptamine; N-methylsalsolinol; S-adenosylmethioninamine; apoB100; apoC2; apoC3; apoE; Dopamine-4-O-Glucuronide; Dopamine-3-O-Glucuronide; 5-S-Cysteinyldopamine; 5-S-glutathionyl-dopamine; 6,7-dihydroxy-1,2,3,4-tetrahydroisoquinoline; 1,2-dehydrosalsolinol; 5-S-glutathionyl-L-dopa; 5-S-Cysteinylglycine Dopa; 5-S-cysteinyldopa; Galactosyl Glucosyl Ceramide; GA1; GM1b; GD1b; GT1b; 3-Dehydrochenodeoxychollyc acid; 7oxo-3alpha-hydroxy-5beta-cholan-24-oic acid; 3-Dehydrocholic acid; 3oxo-7alpha,12alpha-Dihydroxy-5beta-cholan-24-oic acid; 3-dehydro-Deoxycholate; 3-dehydro-Lithocholate.
Boundary reactions, extracellular, closed by default: Cholic acid-24glucuronide, CA-24G; Cholic acid 3-sulfate; Chenodeoxycholic acid-3glucuronide, CDCA-3G; Deoxycholic acid-24glucuronide, CDA-24G; Deoxycholic acid-3glucuronide, CDA-3G; Deoxycholic acid 3-sulfate; Glycocholic acid 3-sulfate; Glycochenodeoxycholic acid 3-sulfate; Glycodeoxycholic acid 3-sulfate; Glycoursodeoxycholic acid 3-sulfate; Hyocholic acid-24glucuronide, HCA-24G; Hyocholic acid-6glucuronide, HCA-6G; Hyodeoxycholic acid-6glucuronide, HDCA-6G; Hyocholic acid; gamma-Muricholate; Lithocholic acid-24glucuronide, CDCA-24G; Lithocholic acid-3glucuronide, CDCA-3G; Lithocholic acid 3-sulfate; Taurocholic acid 3-sulfate; Taurochenodeoxycholic acid 3-sulfate; Taurodeoxycholic acid 3-sulfate; Taurohyocholic acid; N-(3alpha,6alpha,7alpha-Trihydroxy-5beta-cholan-24-oyl)taurine; Tauroursodeoxycholic acid 3-sulfate; 12-HT or M-VI, 12-hydroxy tacrolimus; 13,31-O-Didesmethyl-tacrolimus; 13-O-desmethyl tacrolimus, 13-DMT or M-I; 1,4-Dihydroxy-midazolam; 13,15-O-didesmethyl tacrolimus; 15,31-O-Didesmethyl-tacrolimus; 15-DMT or M-III, 15-O-desmethyl tacrolimus; 1-hydroxy S-ibuprofen; 1-hydroxy S-ibuprofen-glucuronide; 1'-OH-midazolam-glucuronide; 1'-OH-midazolam; 2-hydroxy-atorvastatin-acid / ortho-hydroxy-atorvastatin acid; 2-hydroxy-atorvastatin-acyl-glucuronide; 2-hydroxy-atorvastatin-lactone / ortho-hydroxy-atorvastatin lactone; 2-hydroxy-atorvastatin-lactone-glucuronide; 2-hydroxy-R-ibuprofen; 2-hydroxy-S-ibuprofen; 2-hydroxy S-ibuprofen-glucuronide; 31-DMT or M-II, 31-O-desmethyl tacrolimus; 3'-alpha,5'beta-dihydroxy-pravastatin / 3'-alpha5'beta6'beta-trihydroxy pravastatin; 3',5'-dihydrodiol-simvastatin-lactone form; 3-hydroxy R-ibuprofen; 3-hydroxy S-ibuprofen; 3-hydroxy S-ibuprofen-glucuronide; 3''-hydroxy-lovastatin acid form; 3'-hydroxy-simvastatin-acid form; 3-alpha-iso-pravastatin; 3-hydroxy-acetaminophen; 4-beta-OH-gliclazide; 4-hydroxy-atorvastatin-acid / para-hydroxy-atorvastatin acid; 4-hydroxy-atorvastatin-lactone / para-hydroxy-atorvastatin lactone; 4-OH-midazolam-glucuronide; 4-OH-midazolam; 3-keto-5,6,-dihydroxy-pravastatin; 5,6-epoxy-3-alpha-iso-pravastatin; 5-hydroxy-fluvastatin; 5-hydroxy-fluvastatin-glucuronide; 6-alpha-OH-gliclazide; 6-beta-OH-gliclazide; 6-beta-OH-gliclazide-glucuronide; 6'-beta-carboxy-simvastatin-acid form; 6-epipravastatin; 6'-beta-hydroxy-lovastatin lactone form; 6'-beta-hydroxy-methyl-simvastatin-acid form; 6'-beta-hydroxy simvastatin acid; 6'-exomethylene-lovastatin-acid form; 6'-exomethylene-lovastatin lactone form; 6-hydroxy-fluvastatin; 6-hydroxy-fluvastatin-glucuronide; 7-alpha-OH-gliclazide; 7-beta-OH-gliclazide; 7-beta-OH-gliclazide-glucuronide; 7-hydroxy-3-alpha-iso-pravastatin; Acetaminophen glucuronide; acetaminophen-glutathione-conjugate; AM19 (cyclosporine); AM1A4N (cyclosporine); AM1Ac (cyclosporine); AM1A (cyclosporine); AM1AL (cyclosporine); AM1c4N9 (cyclosporine); AM1c9 (cyclosporine); AM1c (cyclosporine); AM1c-glucuronide (cyclosporine); AM1 (cyclosporine); AM4N9 (cyclosporine); AM4N (cyclosporine); AM9 (cyclosporine); atorvastatin-acid; atorvastatin-lactone; R-carboxy ibuprofen; S-carboxy ibuprofen; S-carboxy ibuprofen glucuronide; carboxy-gliclazide; cerivastatin; cerivastatin-M1; cerivastatin-M23; cerivastatin-M24; cyclosporine; cyclosporine-sulphate; cysteine-conjugate-acetaminophen; deoxy-fluvastatin-dinor; N-desisopropyl-fluvastatin; dehydro-gliclazide; desacyl dehydro-pravastatin; 31-O-Desmethyl,19-Hydroxy,37, 39-Epoxy-tacrolimus; fluvastatin; des-isopropyl-dihydro-fluvastatin-tetranor; des-isopropyl-dihydro-fluvastatin-tetranor-glucuronide; glucuronide-conjugate of 3-methoxy-acetaminophen; Gliclazide; glucuronide-thiomethyl-acetaminophen conjugate; ibuprofen-R; ibuprofen-S; ibuprofen acyl glucuronide; 3'-hydroxy-iso-delta-4',5'-hydroxy acid form of lovastatin; Losartan-E3174/ losartan-M6; Losartan; Losartan-N1-glucuronide; Losartan-M1; Losartan-M2; Losartan-M4 (glucuronide derivative); Losartan-M5; Losartan-N2-glucuronide / Losartan-M7; lovastatin lactone form; Midazolam; Midazolam-glucuronide; acetaminophen-mercapturate-conjugate/N-acetyl-cysteine-acetaminophen; Methyl-hydroxy-gliclazide; N-desmethyl-rosuvastatin; acid metabolite of nifedipine; lactone form of nifedipine; Nitropyridine metabolite of nifedipine; hydroxy metabolite of nifedipine; oxypurinol-1-riboside; oxypurinol-7-riboside; des-isoproylpropionic-acid-fluvastatin; pitavastatin; pitavastatin-lactone; pitavastatin-M3; pravastatin; pravastatin glucuronide; rosuvastatin; rosuvastatin-5S-lactone; sulphate-conjugate-3-methoxy-acetaminophen; simvastatin lactone form; simvastatin dihydroxy acid form; sulphate-conjugate of thiomethyl-acetaminophen.
Boundary reactions, extracellular, closed by default: Tacrolimus; taurine conjugate of S-ibuprofen; threo-isomer of fluvastain; trans-lactone-fluvastatin; Torasemide; Torasemide-M1; Torasemide-M3; Torasemide-M5; triol metabolite of pravastatin; thiomethyl-sulphoxide-acetaminophen-glucuronide; thiomethyl-sulphoxide-acetaminophen-sulphate; 1,2-diacylglycerol-chylomicron pool; fatty acid-chylomicron pool; 1-acylglycerol-chylomicron pool; 1,2-diacylglycerol-VLDL pool; fatty acid-VLDL pool; 1-acylglycerol-VLDL pool; fatty acid-uptake pool; carbonate; 20-hydroxy-arachidonate; steroids; xenobiotics; 1,2-diacylglycerol-LD-PC pool; N-formyl-L-glutamate; tauro-hyodeoxycholic acid.
Boundary reactions, extracellular, both ways: TAG-extraction; propanoate; butyrate; valeric acid; hexanoic acid; octanoic acid; decanoic acid; glucose; linoleate; linolenate; phytanic acid; histidine; isoleucine; leucine; lysine; methionine; phenylalanine; threonine; tryptophan; valine; H2O; O2; LDL; LDL remnant; CO2; alanine; asparagine; glutamine; tyrosine; cysteine; arginine; glycine; proline; serine; aspartate; glutamate; Pi; NH3; sulfate; urate; Fe2+; HCO3-; H+; choline; ethanolamine; glycerol; acetate; ornithine; sulfite; methylimidazoleacetic acid; 4-aminobutyrate; dopamine; noradrenaline; 5-hydroxy-L-tryptophan; adrenaline; Fe3+; D-aspartate; D-alanine; ethanol; 5-formyl-THF; lactose; H2S; 1-methylnicotinamide; thiamin-PPP; heme; biotin; biocytin; keratan sulfate I; keratan sulfate I, degradation product 1; keratan sulfate II (core 2-linked); keratan sulfate II (core 4-linked); chondroitin sulfate B - dermatan sulfate (IdoA2S-GalNAc4S) proteoglycan; chondroitin sulfate C (GalNAc6S-GlcA) proteoglycan; chondroitin sulfate D (GlcNAc6S-GlcA2S) proteoglycan; chondroitin sulfate E (GalNAc4,6diS-GlcA) proteoglycan; hyaluronate; de-Fuc form of PA6; PA6; n2m2nmasn; sialyl-Tn antigen; disialyl-T antigen; estradiol-17beta 3-glucuronide; sarcosine; acetoacetate; pyruvate; (R)-3-hydroxybutanoate; L-lactate; D-lactate; mannose; xylitol; fructose; galactose; ADP-ribose; nicotinate; riboflavin; pyridoxine; pantothenate; folate; retinol; iodide; nitrite; chloride; alpha-tocopherol; alpha-tocotrienol; gamma-tocopherol; gamma-tocotrienol; ITP; dITP; ascorbate; thiamin; hydrogen-cyanide; homoserine; leukotriene F4; oxalate; lipoic acid; glucosamine; selenate; 2-acetyl-1-alkyl-sn-glycero-3-phosphocholine; citrulline; D-xylose; glycophosphatidylinositol-(GPI)-anchored-protein-precursor; 13-cis-retinoyl-glucuronide; 25-hydroxyvitamin D2; calcidiol; 2-hydroxybutyrate; 2-methylcitrate; 3,4-dihydroxyphenylethyleneglycol; L-dopa; cGMP; L-3-amino-isobutanoate; D-3-amino-isobutanoate; 4-hydroxy-debrisoquine; 4-hydroxyphenylacetate; isocaproic-aldehyde; 4-pyridoxate; 5-alpha-dihydrotestosterone; pentaglutamyl-folate(DHF); 5-hydroxy-omeprazole; 5-methyl-THF; hexaglutamyl-folate(DHF); heptaglutamyl-folate(DHF); L-arabitol; acetaldehyde; acetone; 3,8-LD1; disialylgalactosylgloboside; adenine; adenosine; ADP; ADP-ribose-2-phosphate.
Boundary reactions, extracellular, both ways: etiocholan-3alpha-ol-17-one 3-glucuronide; AKG; beta-alanine; aldosterone; AMP; androsterone; androsterone-glucuronide; antipyrine; 20alpha-hydroxy-4-pregnen-3-one; aquacob(III)alamin; L-arabinose; bilirubin-bisglucuronoside; bilirubin; cAMP; beta-carotene; (-)-trans-carveol; cys-gly; cholate; glycocholate; taurocholate; glycochenodeoxycholate; taurochenodeoxycholate; cholesterol; citrate; CO; creatine; cytosine; L-carnitine; cortisol; corticosterone; cytidine; deoxycytidine; deoxyadenosine; debrisoquin; dehydroascorbic acid; dehydroepiandrosterone sulfate; dihydrofolate; edaravone; dopamine-3-O-sulfate; deoxyribose; deoxyuridine; estradiol-17beta; estrone-glucuronide; estrone 3-sulfate; formate; 6-deoxy-L-galactose; globoside; GD1c; GDP; betaine; glycerate; GMP; GP1calpha; GQ1balpha; guanosine; GT1a; GSSG; GSH; GTP; guanine; H2O2; hypoxanthine; IMP; inositol; inosine; cystine; leukotriene B4; leukotriene C4; LTD4; leukotriene E4; limonene; maltose; methanol; L-metanephrine; methylglyoxal; NAD+; NADP+; nicotinamide; NO; norepinephrine sulfate; O2-; 9-O-acetylated-GD3; 9-O-acetylated-GT3; omeprazole; phenylacetylglutamine; progesterone; prostaglandin D2; prostaglandin E1; prostaglandin E2; prostaglandin F2alpha; pyridoxamine; pyridoxal; ribitol; retinoate; retinoyl-glucuronide; ribose; sphinganine-1-phosphate; sphingosine-1-phosphate; serotonin; succinate; sucrose; taurine; thiocyanate; THF; thymine; thymidine; thyroxine; triiodothyronine; testosterone; thiosulfate; thromboxane A2; UDP; UMP; uracil; urea; uridine; UTP; vitamin D2; vitamin D3; 12-hydroxydodecanoic acid; XTP; estriol; etiocholanolone; D-ornithine; D-arginine; ADP-glucose; ADP-mannose; D-ribulose; creatinine; glucose-1,6-bisphosphate; L-iduronic acid; D-glucitol; G00022; orotate; pyridoxal-phosphate; xanthurenate; homovanillate; G00040; G00079; V3(NeuAc)2-Gb5Cer; n5m2masn; coproporphyrin I; coproporphyrin III; gpi_sig; dgpi_prot heparan sulfate; dem2emgacpail_prot heparan sulfate; 3-deoxy-D-glycero-D-galacto-2-nonulosonic acid; mem2emgacpail_prot heparan sulfate; m3gacpail_prot heparan sulfate; spermine.
Boundary reactions, extracellular, both ways: glycogen; adrenic acid; eicosanoate; arachidonate; ATP; DPA; ceramide-1P pool; DHA; 1,2-diacylglycerol-LD-TAG pool; (4Z,7Z,10Z,13Z,16Z)-DPA; dihomo-gamma-linolenate; omega-3-arachidonic acid; elaidate; (S)-Glycerate; palmitate; palmitolate; cerotic acid; histamine; margaric acid; lignocerate; (6Z,9Z)-octadecadienoic acid; gamma-linolenate; 1-acylglycerol-3P pool; nervonic acid; stearate; oleate; PC-LD pool; PG-CL pool; Phytanate; PS-LD pool; pentadecylic acid; retinyl-ester; stearidonic acid; TAG-VLDL pool; (6Z,9Z,12Z,15Z,18Z,21Z)-THA; (9Z,12Z,15Z,18Z,21Z)-TPA; (6Z,9Z,12Z,15Z,18Z)-TPA; (9Z,12Z,15Z,18Z)-TTA; EPA; myristic acid; cis-vaccenic acid; 4-aminobutanal; CTP; dGMP; dGTP; DHAP; FAD; formaldehyde; glucose-1-phosphate; 3-ketolactose; uroporphyrinogen I; coproporphyrinogen I; GM1; PRPP; UDP-glucose; CDP; chitobiose; Chenodeoxycholate; taurolithocholate; glycolithocholate; tauroursodeoxycholate; glycoursodeoxycholate; sulfochenodeoxycholate; lithocholate; ursodeoxycholate; sulfoglycolithocholate; sulfotaurolithocholate; reverse triiodthyronine; prostaglandin A1; prostaglandin A2; prostaglandin B2; prostaglandin E3; prostaglandin F1alpha; prostaglandin G2; malonyl-CoA; eicosanoyl-CoA; CoA; 3-oxodocosanoyl-CoA; hypothiocyanite; Cyanosulfurous Acid Anion; Cyanate; nitryl-chloride; gamma-CEHC-glucuronide; gamma-carboxyethyl-hydroxychroman; ceramide pool; hepoxilin A3; 3-Hydroxy Butyryl Carnitine; 3-Hydroxydodecanoylcarnitine; 3-Hydroxydecanoylcarnitine; 3-Hydroxyhexadecenoylcarnitine; 3-Hydroxyhexadecanoylcarnitine; 3-Hydroxy-Isovaleryl Carnitine; 3-Hydroxyoctadecadienoylcarnitine; 3-Hydroxyoctadecanoyl Carnitine; 3-Hydroxy-Tetradecanoyl Carnitine; 3-Hydroxy Tetradecenoyl-7-Carnitine; 3-Hydroxy Trans7,10-Hexadecadienoyl Carnitine; 3-Hydroxy Trans5,8Tetradecadienoyl Carnitine; Decanoyl Carnitine; Dodecanedioyl Carnitine; Hexadecanedioic Acid Mono-L-Carnitine Ester; Malonyl Carnitine; O-butanoylcarnitine; Tiglyl Carnitine; Glutaryl Carnitine; Hexanoyl Carnitine; L-octanoylcarnitine; cis-erucic acid; behenic acid; Docosanedioicacid; Isovaleryl Carnitine; trans-4-hydroxy-L-proline; carnosine; 3alpha,12alpha-dihydroxy-5beta-cholanate; Glycylsarcosine; Leucylleucine; taurodeoxycholate; FMN; ubiquinone; ubiquinol; 4-hydroxyphenylpyruvate; 3-methyl-2-oxobutyrate; 2-oxo-3-methylvalerate; 4-methyl-2-oxopentanoate; 5-methylthioadenosine; 5-oxoproline; SAH; anthranilate; N-carbamoyl-L-aspartate; 2-phospho-D-glycerate; 5-hydroxyindoleacetate; phosphocholine; L-cystathionine; dimethylglycine; ethanolamine-phosphate; sn-glycerol-3-PC; glyceraldehyde; guanidinoacetate; homocysteine; isocitrate; 4-hydroxy-2-quinolinecarboxylic acid; L-2-aminoadipate; kynurenine; PEP; quinolinate; xanthosine; 3-phospho-D-glycerate; 3-hydroxyanthranilate; UDP-glucuronate; 3-hydroxy-L-kynurenine.
Boundary reactions, extracellular, both ways: sn-glycerol-3-phosphate; argininosuccinate; O-acetylcarnitine; O-propanoylcarnitine; octadecenoylcarnitine(5); stearoylcarnitine; L-palmitoylcarnitine; 8,9-EET; 12(S)-HPETE; 15(S)-HPETE; 15-Keto-Prostaglandin F2A; 2-oxoadipate; 4-hydroxyphenyllactate; 3-hydroxyisobutyrate; hydracrylate; 3-(3-Hydroxy-Phenyl)Propionate Hydroxy Derivative Glucuronide; 3-Methylhistidine; 3-ureidoisobutyrate; 4-acetamidobutanoate; gamma-butyrobetaine; 5,6-Dihydrouracil; provitamin D3; Acetyl-Glycine; N-acetylornithine; Adipic Acid; SAM; 19-Hydroxyandrost-4-Ene-3,17-Dione; (S)-2-aminobutanoate; 13(S)-HPODE; 5(S)-HETE; prostaglandin J2; lipoxin A4; anandamide; 5,6-EET; 11,12-EET; 14,15-EET; 9(10)-EpOME; 12(13)-EpOME; 6-oxo-prostaglandin F1alpha; beta-hydroxy-beta-methylbutyrate; 3-O-methyldopa; 6-trans-LTB4; 15(S)-HETrE; 15-deoxy-PGD2; androsterone sulfate; 15(S)-HEPE; leukotriene B5; 14,15-DiHETE; cortisone; Dodecanedioic Acid; N-formimino-L-glutamate; methylmalonate; Hexadecanediocacid; homogentisate; Homocitrulline; hexanoyl-CoA; L-pipecolate; (R)-mevalonate; inositol-1-phosphate; L-hydroxylysine; Sebacicacid; Suberic Acid; N6,N6,N6-trimethyl-L-lysine; tetradecenoylcarnitine(5); thromboxane B2; urocanate; 3-(3-Hydroxy-Phenyl)Propionate; 3-methoxytyramine; 5-aminolevulinate; D-Arabitol; allantoin; cis-gondoic acid; lauric acid; glycolate; L-cysteate; phenylacetate; 3-phosphoserine; (9E)-tetradecenoic acid; hippurate; benzoate; normetanephrine; 16alpha-hydroxyestrone; retinal; maltotetraose; L-Prolinylglycine; dihydrobiopterin; tetrahydrobiopterin; Prolyl-Histidyl-Tyrosine; SM pool; L-Homocystine; F1alpha; N-acetylgalactosamine; N-acetylneuraminate; creatine-phosphate; azelaic acid; 3alpha,7alpha-dihydroxy-5beta-cholestanate; 3alpha,7alpha,12alpha-trihydroxy-5beta-cholestanate; 7alpha-hydroxycholest-4-en-3-one; 7alpha,12alpha-dihydroxycholest-4-en-3-one; 7-Ketolithocholate; 2-oxobutyrate; D-gluconic acid; fumarate; Glycylproline; malate; PPi; indoleacetate; NH4+; galactitol; glucuronate; putrescine; spermidine; xanthine; 4-hydroxybenzoate; 3,4-dihydroxyphenylacetate; phenylpyruvate; tyramine; 2-hydroxyphenylacetate; lanosterol; vanillylmandelate; glyoxalate; isovalerylglycine; Succinylacetone; 2-Hydroxy-Isovalerate; 2-Methyl-3-Hydroxy-Valerate; 3-Hydroxy-3-Methyl-Glutarate; 3-Hydroxy-Glutarate; 4-Hydroxy-Butyrate; N-acetyl-L-cysteine; 4-coumarate; 15(R)-HEPE; ecgonine-methyl ester; 12-hydroxy-arachidonate; 18-hydroxy-arachidonate; squalene; 5-guanidino-2-oxopentanoate; 4-androstene-3,17-dione; dehydroepiandrosterone; 5alpha-androstane-3,17-dione; 5alpha-androstane-3alpha,17beta-diol; estrone; 2-hydroxyestrone; 2-methoxyestradiol-17beta; 21-hydroxyallopregnanolone; 11-deoxycortisol; 11-deoxycorticosterone; pregnenolone; allopregnanolone; 17alpha-hydroxyprogesterone; 17alpha-hydroxypregnenolone.
Boundary reactions, extracellular, both ways: 5alpha-pregnane-3,20-dione; pregnenolone sulfate; 17alpha-hydroxypregnenolone sulfate; 24-hydroxycholesterol; 26-hydroxycholesterol; 25-hydroxycholesterol; desmosterol; cholesterol-sulfate; 3-iodo-L-tyrosine; 3,5-diiodo-L-tyrosine; 13-cis-retinoate; 9-cis-retinoate; 2,5-dihydroxybenzoate; 3,4-dihydroxymandelate; formyl-N-acetyl-5-methoxykynurenamine; peroxynitrite; (18R)-HEPE; 5(S)-HEPE; 5,15-DiHETE; 11-dehydro-thromboxane B2; 4-hydroxy-2-nonenal; homocysteine-thiolactone; gamma-glutamyl-cysteine; N8-acetylspermidine; 5-methoxytryptophol; melatonin; 6-hydroxymelatonin; picolinic acid; salsolinol; uroporphyrin I; N-methylhistamine; porphobilinogen; 1,3-diaminopropane; methylamine; propane-1,2-diol; L-xylulose; D-xylulose; malonic-dialdehyde; sphingosine; hexadecenoylcarnitine(9); imidazole-4-acetate; 5-hydroxytryptophol; 5,10-methylene-THF; protoporphyrin; aminoacetone; quinonoid dihydrobiopterin; sphinganine; selenomethionine; N1-acetylspermidine; calcitriol; pristanic acid; 12,13-hydroxyoctadec-9(z)-enoate; 9,10-hydroxyoctadec-12(Z)-enoate; fructose-1,6-bisphosphate; cocaine; 5-amino-2-oxopentanoic acid; apoC1; Dopamine 4-O-Sulphate; 4-S-Glutathionyl-5,6-Dihydroxyindoline; GD3; glucosylceramide pool; GM3; CMP-N-acetylneuraminate; GD2; GD1a; 3,4-Dihydroxyphenylethanol; PI pool; 12(S)-HHT; Ganglioside Gm1; NADH; Chenodeoxycholic acid-24glucuronide, CDCA-24G; Hyodeoxycholic acid-24glucuronide, HDCA-24G; Ursodeoxycholic acid 3-sulfate; 3'-S-hydroxy-pravastatin; 3'-S-hydroxy-pravastatin-tetranor; acetaminophen/paracetamol; allopurinol; oxypurinol; sulphate-conjugate-acetaminophen; 1-alpha,25-dihydroxyvitamin D2; 2-arachidonoylglycerol; TAG-chylomicron pool; (10Z)-heptadecenoic acid; (11Z,14Z)-eicosadienoic acid; (11Z,14Z,17Z)-eicosatrienoic acid; (13Z)-eicosenoic acid; (13Z)-octadecenoic acid; (13Z,16Z)-docosadienoic acid; (7Z)-octadecenoic acid; (7Z)-tetradecenoic acid; 10,13,16,19-docosatetraenoic acid; 10,13,16-docosatriynoic acid; 12,15,18,21-tetracosatetraenoic acid; 13,16,19-docosatrienoic acid; 7-palmitoleic acid; 8,11-eicosadienoic acid; 9-eicosenoic acid; 9-heptadecylenic acid; cis-cetoleic acid; henicosanoic acid; mead acid; nonadecylic acid; physeteric acid; tricosanoic acid; tridecylic acid; ximenic acid; bile-PC pool; retinyl palmitate; biomass; chenodiol; LacCer pool; arachidonate derivatives; dehydrocholic acid; omega-muricholic acid; taurohyocholic acid; glycohyocholic acid; glycohyodeoxycholic acid; glycodehydrocholic acid; hyocholic acid; tauro-omega-muricholic acid; taurodehydrocholic acid.